Cardiolipin Biosynthesis CL(a-13:0/a-17:0/a-25:0/i-19:0)[rac] (SMP0594508)

Organism: Rattus norvegicus
Category: Metabolite Pathway / Metabolic
Propagated by homology from SMP0366271

Description:
Cardiolipin (CL) is an important component of the inner mitochondrial membrane where it constitutes about 20% of the total lipid composition. It is essential for the optimal function of numerous enzymes that are involved in mitochondrial energy metabolism (Wikipedia). Cardiolipin biosynthesis occurs mainly in the mitochondria, but there also exists an alternative synthesis route for CDP-diacylglycerol that takes place in the endoplasmic reticulum. This second route may supplement this pathway. All membrane-localized enzymes are coloured dark green in the image. First, dihydroxyacetone phosphate (or glycerone phosphate) from glycolysis is used by the cytosolic enzyme glycerol-3-phosphate dehydrogenase [NAD(+)] to synthesize sn-glycerol 3-phosphate. Second, the mitochondrial outer membrane enzyme glycerol-3-phosphate acyltransferase esterifies an acyl-group to the sn-1 position of sn-glycerol 3-phosphate to form 1-acyl-sn-glycerol 3-phosphate (lysophosphatidic acid or LPA). Third, the enzyme 1-acyl-sn-glycerol-3-phosphate acyltransferase converts LPA into phosphatidic acid (PA or 1,2-diacyl-sn-glycerol 3-phosphate) by esterifying an acyl-group to the sn-2 position of the glycerol backbone. PA is then transferred to the inner mitochondrial membrane to continue cardiolipin synthesis. Fourth, magnesium-dependent phosphatidate cytidylyltransferase catalyzes the conversion of PA into CDP-diacylglycerol. Fifth, CDP-diacylglycerol--glycerol-3-phosphate 3-phosphatidyltransferase synthesizes phosphatidylglycerophosphate (PGP). Sixth, phosphatidylglycerophosphatase and protein-tyrosine phosphatase dephosphorylates PGP to form phosphatidylglycerol (PG). Last, cardiolipin synthase catalyzes the synthesis of cardiolipin by transferring a phosphatidyl group from a second CDP-diacylglycerol to PG. It requires a divalent metal cation cofactor.

References:
PMID 15057822, PMID 22673903, PMID 15489334, PMID 15632090